KDO2-Lipid A biosynthesis in Nitrosococcus oceani ATCC 19707
Subsystem of Nitrosococcus_oceani_ATCC_19707_SEED_model (yw595/SEED), a genome-scale metabolic model of Nitrosococcus oceani ATCC 19707. It holds 12 reactions and 12 genes.

reaction | equation | compartment | EC | gene rule | PMID
(R)-3-Hydroxytetradecanoly-[acyl-carrier-protein]:UDP-N-acetyl- | UDP-N-acetylglucosamine + HMA => UDP-3-O-(beta-hydroxymyristoyl)-N-acetylglucosamine + ACP | cytosol | 2.3.1.129 | (peg.2955) or (peg.494) | -
UDP-3-O-acetylglucosamine deacetylase | H2O + UDP-3-O-(beta-hydroxymyristoyl)-N-acetylglucosamine <=> Acetate + UDP-3-O-(beta-hydroxymyristoyl)-D-glucosamine | cytosol | 3.5.1.- | peg.1636 | -
UDP-3-O-(3-hydroxymyristoyl)glucosamine acyltransferase | UDP-3-O-(beta-hydroxymyristoyl)-D-glucosamine + HMA => H+ + UDP-2,3-bis(3-hydroxytetradecanoyl)glucosamine + ACP | cytosol | 2.3.1.- | peg.547 | -
UDP-2,3-bis(3-hydroxytetradecanoyl)glucosamine diphosphatase | H2O + UDP-2,3-bis(3-hydroxytetradecanoyl)glucosamine => UMP + Lipid X | cytosol | 3.6.1.- | peg.1285 | -
UDP-2,3-bis(3-hydroxytetradecanoyl)-beta-D-glucosamine:2,3-bis-(3- | UDP-2,3-bis(3-hydroxytetradecanoyl)glucosamine + Lipid X <=> UDP + Lipid A disaccharide | cytosol | 2.4.1.182 | peg.2956 | -
ATP:2,3,2',3'-tetrakis(3-hydroxytetradecanoyl)-D-glucosaminyl-beta- | ATP + Lipid A disaccharide <=> ADP + Lipid IV(A) | cytosol | 2.7.1.130 | peg.2592 | -
3-deoxy-D-manno-octulosonic acid transferase | CMP-KDO + Lipid IV(A) <=> CMP + KDO-lipid IV(A) | cytosol | 2.-.-.- | peg.2422 | -
3-deoxy-D-manno-octulosonic acid transferase | CMP-KDO + KDO-lipid IV(A) <=> CMP + kdo2-lipid iva | cytosol | 2.-.-.- | peg.2422 | -
2-Dehydro-3-deoxy-D-octonate-8-phosphate | H2O + Phosphoenolpyruvate + D-Arabinose5-phosphate => Phosphate + H+ + 3-Deoxy-D-manno-octulosonate8-phosphate | cytosol | 4.1.2.16 | peg.781 | -
3-Deoxy-D-manno-octulosonate-8-phosphate 8-phosphohydrolase | H2O + 3-Deoxy-D-manno-octulosonate8-phosphate => Phosphate + H+ + KDO | cytosol | 3.1.3.45 | peg.2937 | -
CTP:3-deoxy-D-manno-octulosonate cytidylyltransferase | CTP + KDO => PPi + CMP-KDO | cytosol | 2.7.7.38 | peg.1622 | -
D-Arabinose-5-phosphate ketol-isomerase | D-Arabinose5-phosphate <=> D-Ribulose5-phosphate | cytosol | 5.3.1.13 | peg.2936 | -